AGORA2 Streptococcus parauberis KCTC 11980BP: Fructose and mannose metabolism
Organism: Streptococcus parauberis KCTC 11980BP
16 reactions and 22 genes.

- Allulose 6-phosphate <-> D-Fructose 6-phosphate in the cytosol. Allulose 6-phosphate epimerase (EC 5.1.3, 5.1.3.-), encoded by RJ29_RS01985.
- ADP + D-Fructose 6-phosphate <-> AMP + D-Fructose 1,6-bisphosphate + proton in the cytosol. ADP:D-fructose-6-phosphate 1-phosphotransferase, encoded by RJ29_RS00645 or WP_003108158.1.
- D-Fructose 6-phosphate + ITP(3-) <-> D-Fructose 1,6-bisphosphate + proton + IDP(3-) in the cytosol. ITP:D-fructose-6-phosphate 1-phosphotransferase, encoded by RJ29_RS06355.
- D-Mannitol 1-phosphate + Nicotinamide adenine dinucleotide <-> D-Fructose 6-phosphate + proton + Nicotinamide adenine dinucleotide - reduced in the cytosol. mannitol-1-phosphate 5-dehydrogenase (EC 1.1.1.17), encoded by (RJ29_RS02415 or WP_003106990.1) or (RJ29_RS02415 or WP_003106990.1).
- D-Mannose 6-phosphate <-> D-Fructose 6-phosphate in the cytosol. Mannose-6-Phosphate Isomerase (EC 5.3.1.8), encoded by RJ29_RS06675 or RJ29_RS07810 or WP_004347375.1.
- Nicotinamide adenine dinucleotide + D-Sorbitol 6-phosphate <-> D-Fructose 6-phosphate + proton + Nicotinamide adenine dinucleotide - reduced in the cytosol. sorbitol-6-phosphate dehydrogenase (EC 1.1.1.140), encoded by (RJ29_RS07525 or WP_003107788.1) or (WP_003107788.1 or RJ29_RS07525).
- D-Fructose 6-phosphate + UTP -> D-Fructose 1,6-bisphosphate + proton + UDP in the cytosol. UTP:D-Fructose-6-Phosphate 1-Phosphotransferase, encoded by RJ29_RS06355.
- ATP + Erythritol <-> ADP + D-Erythritol 4-phosphate in the cytosol. ATP:erythritol 4-phosphotransferase, encoded by RJ29_RS08960 or WP_003105149.1.
- D-Fructose 1-phosphate <-> Dihydroxyacetone phosphate + D-Glyceraldehyde in the cytosol. D-Fructose 1-Phosphate D-Glyceraldehyde-3-Phosphate-Lyase (EC 4.1.2.13), encoded by RJ29_RS10185.
- ATP + D-Glyceraldehyde -> ADP + Glyceraldehyde 3-phosphate + proton in the cytosol. Triokinase (EC 2.7.1.28), encoded by RJ29_RS07645 or WP_003108523.1.
- ATP + L-fucose -> ADP + L-Fucose 1-phosphate + proton in the cytosol. Fucokinase (EC 2.7.1.52), encoded by RJ29_RS05045 or WP_004234268.1.
- ATP + D-Mannose -> ADP + proton + D-Mannose 6-phosphate in the cytosol. Hexokinase (D-Mannose:ATP) (EC 2.7.1.1, 2.7.1.7), no gene assigned.
- Water + Nicotinamide adenine dinucleotide + Salicylaldehyde <-> 2 proton + Nicotinamide adenine dinucleotide - reduced + Salicylic acid, o-Hydroxybenzoic acid in the cytosol. salicylaldehyde:NAD+ oxidoreductase, encoded by WP_003108427.1 or RJ29_RS02685.
- D-glucose <-> D-Fructose in the cytosol. xylose isomerase (EC 5.3.1.5), encoded by RJ29_RS07530 or WP_004235096.1.
- ATP + D-Fructose -> ADP + D-Fructose 6-phosphate + proton in the cytosol. Hexokinase (D-Fructose:ATP) (EC 2.7.1.1, 2.7.1.4), no gene assigned.
- D-Tagatose 6-phosphate + UTP <-> proton + D-Tagatose 1,6-biphosphate + UDP in the cytosol. UTP:D-Tagatose 6-phosphate 1-phosphotransferase, encoded by RJ29_RS06355.